Cardiolipin Biosynthesis CL(8:0/i-20:0/21:0/24:0) (SMP0475407)

Organism: Homo sapiens
Category: Metabolite Pathway / Metabolic

Description:
Cardiolipin (CL) is an important component of the inner mitochondrial membrane where it constitutes about 20% of the total lipid composition. It is essential for the optimal function of numerous enzymes that are involved in mitochondrial energy metabolism (Wikipedia). Cardiolipin biosynthesis occurs mainly in the mitochondria, but there also exists an alternative synthesis route for CDP-diacylglycerol that takes place in the endoplasmic reticulum. This second route may supplement this pathway. All membrane-localized enzymes are coloured dark green in the image. First, dihydroxyacetone phosphate (or glycerone phosphate) from glycolysis is used by the cytosolic enzyme glycerol-3-phosphate dehydrogenase [NAD(+)] to synthesize sn-glycerol 3-phosphate. Second, the mitochondrial outer membrane enzyme glycerol-3-phosphate acyltransferase esterifies an acyl-group to the sn-1 position of sn-glycerol 3-phosphate to form 1-acyl-sn-glycerol 3-phosphate (lysophosphatidic acid or LPA). Third, the enzyme 1-acyl-sn-glycerol-3-phosphate acyltransferase converts LPA into phosphatidic acid (PA or 1,2-diacyl-sn-glycerol 3-phosphate) by esterifying an acyl-group to the sn-2 position of the glycerol backbone. PA is then transferred to the inner mitochondrial membrane to continue cardiolipin synthesis. Fourth, magnesium-dependent phosphatidate cytidylyltransferase catalyzes the conversion of PA into CDP-diacylglycerol. Fifth, CDP-diacylglycerol--glycerol-3-phosphate 3-phosphatidyltransferase synthesizes phosphatidylglycerophosphate (PGP). Sixth, phosphatidylglycerophosphatase and protein-tyrosine phosphatase dephosphorylates PGP to form phosphatidylglycerol (PG). Last, cardiolipin synthase catalyzes the synthesis of cardiolipin by transferring a phosphatidyl group from a second CDP-diacylglycerol to PG. It requires a divalent metal cation cofactor.

Proteins:
Glycerol-3-phosphate dehydrogenase [NAD(+)], cytoplasmic (GPD1, P21695); 1-Acyl-sn-glycerol-3-phosphate acyltransferase epsilon (AGPAT5, Q9NUQ2); Phosphatidate cytidylyltransferase 2 (CDS2, O95674); CDP-diacylglycerol--glycerol-3-phosphate 3-phosphatidyltransferase, mitochondrial (PGS1, Q32NB8); Phosphatidylglycerophosphatase and protein-tyrosine phosphatase 1 (PTPMT1, Q8WUK0); Cardiolipin synthase (CRLS1, Q9UJA2); Glycerol-3-phosphate acyltransferase

Genes in the diagram:
GPAM

Metabolites:
Coenzyme A; Cytidine monophosphate; Cytidine triphosphate; Dihydroxyacetone phosphate; Glycerol 3-phosphate; Hydrogen Ion; Isoeicosanoyl-CoA; LysoPA(8:0/0:0); NAD; NADH; Octanoyl-CoA; PA(8:0/i-20:0); PG(16:0/16:0); Phosphate; Pyrophosphate; Water

Reactions among these elements:
1. Dihydroxyacetone phosphate + NADH => Glycerol 3-phosphate + NAD; catalysed by Glycerol-3-phosphate dehydrogenase [NAD(+)], cytoplasmic (GPD1)
2. Octanoyl-CoA + Glycerol 3-phosphate => Coenzyme A + LysoPA(8:0/0:0); catalysed by Glycerol-3-phosphate acyltransferase (GPAM)
3. LysoPA(8:0/0:0) + Isoeicosanoyl-CoA => Coenzyme A + PA(8:0/i-20:0); catalysed by 1-Acyl-sn-glycerol-3-phosphate acyltransferase epsilon

References:
PMID 16678169, PMID 21173190, PMID 22409430, PMID 16460752, PMID 24549054, PMID 7772607, PMID 14702039, PMID 17974005